A KEGG organism pathway
Organism: Actinobacillus pleuropneumoniae JL03 (serotype 3) (Prokaryotes > Bacteria > other Gammaproteobacteria > Actinobacillus)
Projected from a reference pathway through KEGG orthologs, so not all of it need apply to this organism.

## Reaction sequence 1
1. Phosphoenolpyruvate + D-Erythrose 4-phosphate => 2-Dehydro-3-deoxy-D-arabino-heptonate 7-phosphate. Phosphoenolpyruvate + D-Erythrose 4-phosphate + H2O <=> 2-Dehydro-3-deoxy-D-arabino-heptonate 7-phosphate + Orthophosphate (R01826, EC 2.5.1.54). Catalysed by 3-deoxy-7-phosphoheptulonate synthase: aroG (APJL_0615), aroF (APJL_0186).
2. 2-Dehydro-3-deoxy-D-arabino-heptonate 7-phosphate => 3-Dehydroquinate. 2-Dehydro-3-deoxy-D-arabino-heptonate 7-phosphate <=> 3-Dehydroquinate + Orthophosphate (R03083, EC 4.2.3.4). Catalysed by 3-dehydroquinate synthase: aroB (APJL_0194).
3. 3-Dehydroquinate <=> 3-Dehydroshikimate. 3-Dehydroquinate <=> 3-Dehydroshikimate + H2O (R03084, EC 4.2.1.10). Catalysed by 3-dehydroquinate dehydratase II: aroQ (APJL_1905).
4. 3-Dehydroshikimate <=> Shikimate. Shikimate + NADP+ <=> 3-Dehydroshikimate + NADPH + H+ (R02413, EC 1.1.1.25). Catalysed by shikimate dehydrogenase: aroE (APJL_1158).
5. Shikimate => Shikimate 3-phosphate. ATP + Shikimate <=> ADP + Shikimate 3-phosphate (R02412, EC 2.7.1.71). Catalysed by shikimate kinase: aroK (APJL_0195).
6. Shikimate 3-phosphate <=> 5-O-(1-Carboxyvinyl)-3-phosphoshikimate. Phosphoenolpyruvate + Shikimate 3-phosphate <=> Orthophosphate + 5-O-(1-Carboxyvinyl)-3-phosphoshikimate (R03460, EC 2.5.1.19). Catalysed by 3-phosphoshikimate 1-carboxyvinyltransferase: aroA (APJL_0697).
7. 5-O-(1-Carboxyvinyl)-3-phosphoshikimate => Chorismate. 5-O-(1-Carboxyvinyl)-3-phosphoshikimate <=> Chorismate + Orthophosphate (R01714, EC 4.2.3.5). Catalysed by chorismate synthase: aroC (APJL_0749).

## Reaction sequence 2
1. Chorismate => Anthranilate. Chorismate + Ammonia <=> Anthranilate + Pyruvate + H2O (R00985, EC 4.1.3.27). Catalysed by anthranilate synthase component I: trpE (APJL_1183); anthranilate synthase component II: pabA (APJL_1184). Alternatively: Chorismate + L-Glutamine <=> Anthranilate + Pyruvate + L-Glutamate (R00986, EC 4.1.3.27). Catalysed by anthranilate synthase component I: trpE; anthranilate synthase component II: pabA.
2. Anthranilate <=> N-(5-Phospho-D-ribosyl)anthranilate. N-(5-Phospho-D-ribosyl)anthranilate + Diphosphate <=> Anthranilate + 5-Phospho-alpha-D-ribose 1-diphosphate (R01073, EC 2.4.2.18). Catalysed by anthranilate phosphoribosyltransferase: trpD (APJL_1185).
3. N-(5-Phospho-D-ribosyl)anthranilate <=> 1-(2-Carboxyphenylamino)-1-deoxy-D-ribulose 5-phosphate (R03509, EC 5.3.1.24). Catalysed by indole-3-glycerol phosphate synthase / phosphoribosylanthranilate isomerase: trpCF (APJL_0870).
4. 1-(2-Carboxyphenylamino)-1-deoxy-D-ribulose 5-phosphate <=> Indoleglycerol phosphate. 1-(2-Carboxyphenylamino)-1-deoxy-D-ribulose 5-phosphate <=> Indoleglycerol phosphate + CO2 + H2O (R03508, EC 4.1.1.48). Catalysed by indole-3-glycerol phosphate synthase / phosphoribosylanthranilate isomerase: trpCF.
5. Indoleglycerol phosphate <=> L-Tryptophan. L-Serine + Indoleglycerol phosphate <=> L-Tryptophan + D-Glyceraldehyde 3-phosphate + H2O (R02722, EC 4.2.1.20). Catalysed by tryptophan synthase alpha chain: trpA (APJL_0497); tryptophan synthase beta chain: trpB (APJL_0496).

## Reaction sequence 3
1. Chorismate <=> Prephenate (R01715, EC 5.4.99.5). Catalysed by chorismate mutase / prephenate dehydratase: pheA (APJL_1051); chorismate mutase / prephenate dehydrogenase: tyrA (APJL_0185).
2. Prephenate => Phenylpyruvate. Prephenate <=> Phenylpyruvate + H2O + CO2 (R01373, EC 4.2.1.51). Catalysed by chorismate mutase / prephenate dehydratase: pheA.
3. Phenylpyruvate <=> L-Phenylalanine. L-Phenylalanine + 2-Oxoglutarate <=> Phenylpyruvate + L-Glutamate (R00694, EC 2.6.1.1, 2.6.1.9). Catalysed by aspartate aminotransferase: aspC (APJL_0652); histidinol-phosphate aminotransferase: hisC1 (APJL_0698), hisC2 (APJL_2071).

## Reaction sequence 4
1. Chorismate <=> Prephenate. Reaction R01715 (pheA, tyrA), as in step 1 of reaction sequence 3.
2. Prephenate <=> 3-(4-Hydroxyphenyl)pyruvate. Prephenate + NAD+ <=> 3-(4-Hydroxyphenyl)pyruvate + CO2 + NADH + H+ (R01728, EC 1.3.1.12). Catalysed by chorismate mutase / prephenate dehydrogenase: tyrA.
3. 3-(4-Hydroxyphenyl)pyruvate <=> L-Tyrosine. L-Tyrosine + 2-Oxoglutarate <=> 3-(4-Hydroxyphenyl)pyruvate + L-Glutamate (R00734, EC 2.6.1.1, 2.6.1.9). Catalysed by aspartate aminotransferase: aspC; histidinol-phosphate aminotransferase: hisC1, hisC2.

## Further reactions
- L-Arogenate => L-Phenylalanine. L-Arogenate <=> L-Phenylalanine + H2O + CO2 (R00691, EC 4.2.1.51). Catalysed by chorismate mutase / prephenate dehydratase: pheA.
- Indoleglycerol phosphate <=> Indole. Indoleglycerol phosphate <=> Indole + D-Glyceraldehyde 3-phosphate (R02340, EC 4.2.1.20). Catalysed by tryptophan synthase alpha chain: trpA; tryptophan synthase beta chain: trpB.
- Indole => L-Tryptophan. L-Serine + Indole <=> L-Tryptophan + H2O (R00674, EC 4.2.1.20). Catalysed by tryptophan synthase alpha chain: trpA; tryptophan synthase beta chain: trpB.

Name of this pathway: Phenylalanine, tyrosine and tryptophan biosynthesis - Actinobacillus pleuropneumoniae JL03 (serotype 3)
KEGG pathway apj00400
Class: Metabolism > Amino acid metabolism

## Modules complete in this genome
- Shikimate pathway, phosphoenolpyruvate + erythrose-4P => chorismate (M00022)
- Tryptophan biosynthesis, chorismate => tryptophan (M00023)
